One subsystem of Path2Models BMID000000141560, a genome-scale metabolic model of Bacillus anthracis (strain CDC 684 / NRRL 3495): 85 reactions and 72 genes.
The model assigns no subsystems; reactions are grouped by the KEGG pathway of their KEGG reaction, so a group may be only a fragment of its pathway. Arrows are two-way because the pipeline did not curate directions.

1. ATP:pyruvate 2-O-phosphotransferase, EC 2.7.1.40
   pyruvate + ATP <=> H(+) + ADP + phosphoenolpyruvate  (intracellular)
   Genes: BAMEG_1243 or BAMEG_4874 or BAMEG_3057 or BAMEG_1494
   KEGG R00200

2. GTP:pyruvate 2-O-phosphotransferase, EC 2.7.1.40
   H(+) + pyruvate + GTP <=> H(+) + GDP(2-) + phosphoenolpyruvate  (intracellular)
   Genes: BAMEG_1243 or BAMEG_4874 or BAMEG_3057
   KEGG R00430

3. 2'-Deoxyguanosine 5'-diphosphate:oxidized-thioredoxin 2'-oxidoreductase, EC 1.17.4.1
   thioredoxin + GDP(2-) <=> thioredoxin disulfide + H2O + dGDP  (intracellular)
   Genes: BAMEG_3221 or BAMEG_3222 or BAMEG_3224
   KEGG R02019

4. ATP:dGMP phosphotransferase, EC 2.7.4.12, 2.7.4.8
   dGDP + ADP <=> ATP + dGMP(2-)  (intracellular)
   Genes: BAMEG_0622
   KEGG R02090

5. 2'-Deoxyguanosine 5'-monophosphate phosphohydrolase, EC 3.1.3.2, 3.1.3.31, 3.1.3.5, 3.1.3.6, 3.6.1.11
   H2O + dGMP(2-) <=> 2'-deoxyguanosine + phosphate  (intracellular)
   Genes: BAMEG_1448 or BAMEG_4361 or BAMEG_0021
   KEGG R01968

6. Deoxyguanosine:orthophosphate ribosyltransferase, EC 2.4.2.1, 2.4.2.4
   guanine + 2-deoxy-alpha-D-ribose 1-phosphate(2-) <=> 2'-deoxyguanosine + phosphate  (intracellular)
   Genes: BAMEG_3111 or BAMEG_4347
   KEGG R01969

7. ATP:deoxyguanosine 5'-phosphotransferase, EC 2.7.1.113, 2.7.1.74
   H(+) + dGMP(2-) + ADP <=> ATP + 2'-deoxyguanosine  (intracellular)
   Genes: BAMEG_0022 or BAMEG_0021 or BAMEG_1448 or BAMEG_4361
   KEGG R01967

8. 2'-Deoxyguanosine 5'-triphosphate diphosphohydrolase, EC 3.5.4.25, 3.6.1.-, 3.6.1.19, 3.6.1.23, 3.6.1.55, 3.6.1.56
   H2O + dGTP(3-) <=> H(+) + diphosphate(3-) + dGMP(2-)  (intracellular)
   Genes: BAMEG_4750
   KEGG R01855

9. 5-phosphoribosylamine:diphosphate phospho-alpha-D-ribosyltransferase (glutamate-amidating), EC 2.4.2.14
   H2O + L-glutamine zwitterion + 5-phosphoribosyl diphosphate <=> diphosphate(3-) + 5-phosphonato-D-ribosylaminium(1-) + L-glutamate  (intracellular)
   Genes: BAMEG_0353
   KEGG R01072

10. Xanthosine-5'-phosphate:L-glutamine amido-ligase (AMP-forming), EC 6.3.4.1, 6.3.5.2
   H2O + 5'-xanthylate(2-) + ATP + L-glutamine zwitterion <=> 2 H(+) + diphosphate(3-) + GMP(3-) + AMP + L-glutamate  (intracellular)
   Genes: BAMEG_0314
   KEGG R01231

11. 5'-Phosphoribosylformylglycinamide:L-glutamine amido-ligase (ADP-forming), EC 6.3.5.3
   H2O + ATP + L-glutamine zwitterion + N(2)-formyl-N(1)-(5-phospho-D-ribosyl)glycinamide(2-) <=> H(+) + 2-(Formamido)-N1-(5-prime-phosphoribosyl)acetamidine + ADP + L-glutamate + phosphate  (intracellular)
   Genes: BAMEG_0350 or BAMEG_0351 or BAMEG_0352
   KEGG R04463

12. 2-(Formamido)-N1-(5-phosphoribosyl)acetamidine cyclo-ligase (ADP-forming), EC 6.3.3.1
   H(+) + ATP + 2-(Formamido)-N1-(5-prime-phosphoribosyl)acetamidine <=> H(+) + 5-amino-1-(5-phosphonato-D-ribosyl)imidazol-3-ium + ADP + phosphate  (intracellular)
   Genes: BAMEG_0354
   KEGG R04208

13. 5-amino-1-(5-phospho-D-ribosyl)imidazole:carbon-dioxide ligase (ADP-forming), EC 6.3.4.18
   2 H(+) + 5-carboxylatoamino-1-(5-O-phosphonato-D-ribosyl)imidazole(3-) + ADP + phosphate <=> ATP + 5-amino-1-(5-phosphonato-D-ribosyl)imidazol-3-ium + bicarbonate  (intracellular)
   Genes: BAMEG_0347
   KEGG R07404

14. inosine-5'-phosphate:NADP+ oxidoreductase (aminating), EC 1.6.6.8, 1.7.1.7
   2 H(+) + GMP(3-) + NADPH <=> IMP(2-) + NH4(+) + NADP(+)  (intracellular)
   Genes: BAMEG_5753
   KEGG R01134

15. IMP:L-aspartate ligase (GDP-forming), EC 6.3.4.4
   H(+) + IMP(2-) + L-aspartate(1-) + GTP <=> 2 H(+) + GDP(2-) + N(6)-(1,2-dicarboxylatoethyl)-AMP(4-) + phosphate  (intracellular)
   Genes: BAMEG_5768
   KEGG R01135

16. N6-(1,2-dicarboxyethyl)AMP AMP-lyase (fumarate-forming), EC 4.3.2.2
   AMP + fumarate(2-) <=> N(6)-(1,2-dicarboxylatoethyl)-AMP(4-)  (intracellular)
   Genes: BAMEG_0348
   KEGG R01083

17. ATP:GMP phosphotransferase, EC 2.7.4.8
   H(+) + GMP(3-) + ATP <=> GDP(2-) + ADP  (intracellular)
   Genes: BAMEG_0622
   KEGG R00332

18. polyribonucleotide:phosphate guanylyltransferase, EC 2.7.7.8
   A 3'-phosphopolynucleotide + phosphate <=> GDP(2-) + A 3'-phosphopolynucleotide  (intracellular)
   Genes: BAMEG_0687
   KEGG R00439

19. polyribonucleotide:phosphate adenylyltransferase, EC 2.7.7.8
   A 3'-phosphopolynucleotide + phosphate <=> A 3'-phosphopolynucleotide + ADP  (intracellular)
   Genes: BAMEG_0687
   KEGG R00437

20. ATP:polynucleotide adenylyltransferase, EC 2.7.7.19, 2.7.7.48, 2.7.7.6
   ATP + A 3'-phosphopolynucleotide <=> diphosphate(3-) + A 3'-phosphopolynucleotide  (intracellular)
   Genes: BAMEG_0118 or BAMEG_0119 or BAMEG_0153 or BAMEG_0623 or BAMEG_5628
   KEGG R00435

21. GTP:RNA guanylyltransferase (DNA-directed), EC 2.7.7.48, 2.7.7.6
   A 3'-phosphopolynucleotide + GTP <=> diphosphate(3-) + A 3'-phosphopolynucleotide  (intracellular)
   Genes: BAMEG_0118 or BAMEG_0119 or BAMEG_0153 or BAMEG_0623 or BAMEG_5628
   KEGG R00441

22. ATP diphosphate-lyase (cyclizing; 3',5'-cyclic-AMP-forming), EC 4.6.1.1
   ATP <=> diphosphate(3-) + 3',5'-cyclic AMP(1-)  (intracellular)
   Genes: BAMEG_A0137
   KEGG R00089

23. Deoxyadenosine 5'-triphosphate:DNA deoxynucleotidyltransferase (DNA-directed), EC 2.7.7.7
   diphosphate(3-) + DNA <=> dATP + DNA  (intracellular)
   Genes: BAMEG_0002 or BAMEG_0026 or BAMEG_0040 or BAMEG_0676 or BAMEG_0962 or BAMEG_1910 or BAMEG_4585 or BAMEG_4862 or BAMEG_4880
   KEGG R00375

24. 2'-Deoxyadenosine 5'-triphosphate:oxydized-thioredoxin 2'-oxidoreductase, EC 1.17.4.2
   thioredoxin + ATP <=> thioredoxin disulfide + H2O + dATP  (intracellular)
   Genes: BAMEG_0970
   KEGG R02014

25. ATP:dADP phosphotransferase, EC 2.7.4.6
   ATP + dADP <=> dATP + ADP  (intracellular)
   Genes: BAMEG_3057 or BAMEG_1243 or BAMEG_4874
   KEGG R01137

26. dATP:pyruvate 2-O-phosphotransferase, EC 2.7.1.40
   pyruvate + dATP <=> H(+) + dADP + phosphoenolpyruvate  (intracellular)
   Genes: BAMEG_1243 or BAMEG_4874 or BAMEG_3057
   KEGG R01138

27. 2'-Deoxyadenosine 5'-diphosphate:oxidized-thioredoxin 2'-oxidoreductase, EC 1.17.4.1
   thioredoxin + ADP <=> thioredoxin disulfide + H2O + dADP  (intracellular)
   Genes: BAMEG_3221 or BAMEG_3222 or BAMEG_3224
   KEGG R02017

28. ATP:dAMP phosphotransferase, EC 2.7.4.11, 2.7.4.3
   dADP + ADP <=> ATP + dAMP  (intracellular)
   Genes: BAMEG_0147
   KEGG R01547

29. 2'-Deoxyadenosine 5'-monophosphate phosphohydrolase, EC 3.1.3.5
   H2O + dAMP <=> 2'-deoxyadenosine + phosphate  (intracellular)
   Genes: BAMEG_1448 or BAMEG_4361 or BAMEG_0021
   KEGG R02088

30. ATP:deoxyadenosine 5'-phosphotransferase, EC 2.7.1.74, 2.7.1.76
   H(+) + dAMP + ADP <=> ATP + 2'-deoxyadenosine  (intracellular)
   Genes: BAMEG_0021 or BAMEG_1448 or BAMEG_4361
   KEGG R02089

31. Deoxyadenosine:orthophosphate ribosyltransferase, EC 2.4.2.1, 2.4.2.4
   adenine + 2-deoxy-alpha-D-ribose 1-phosphate(2-) <=> 2'-deoxyadenosine + phosphate  (intracellular)
   Genes: BAMEG_3111 or BAMEG_4347
   KEGG R02557

32. 2'-Deoxyguanosine 5'-triphosphate:oxydized-thioredoxin 2'-oxidoreductase, EC 1.17.4.2
   thioredoxin + GTP <=> thioredoxin disulfide + H2O + dGTP(3-)  (intracellular)
   Genes: BAMEG_0970
   KEGG R02020

33. ATP:dGDP phosphotransferase, EC 2.7.4.6
   H(+) + ATP + dGDP <=> dGTP(3-) + ADP  (intracellular)
   Genes: BAMEG_3057 or BAMEG_1243 or BAMEG_4874
   KEGG R01857

34. Deoxyguanosine 5'-triphosphate:DNA deoxynucleotidyltransferase (DNA-directed), EC 2.7.7.7
   diphosphate(3-) + DNA <=> dGTP(3-) + DNA  (intracellular)
   Genes: BAMEG_0002 or BAMEG_0026 or BAMEG_0040 or BAMEG_0676 or BAMEG_0962 or BAMEG_1910 or BAMEG_4585 or BAMEG_4862 or BAMEG_4880
   KEGG R00376

35. dGTP:pyruvate 2-O-phosphotransferase, EC 2.7.1.40
   pyruvate + dGTP(3-) <=> H(+) + dGDP + phosphoenolpyruvate  (intracellular)
   Genes: BAMEG_1243 or BAMEG_4874 or BAMEG_3057
   KEGG R01858

36. AMP:diphosphate phospho-D-ribosyltransferase, EC 2.4.2.7, 2.4.2.8
   adenine + 5-phosphoribosyl diphosphate <=> diphosphate(3-) + AMP  (intracellular)
   Genes: BAMEG_4672
   KEGG R00190

37. Xanthosine-5'-phosphate:ammonia ligase (AMP-forming), EC 6.3.4.1, 6.3.5.2
   2 H(+) + diphosphate(3-) + GMP(3-) + AMP <=> NH4(+) + 5'-xanthylate(2-) + ATP  (intracellular)
   Genes: BAMEG_0314
   KEGG R01230

38. Adenine aminohydrolase, EC 3.5.4.2
   H(+) + adenine + H2O <=> NH4(+) + hypoxanthine  (intracellular)
   Genes: BAMEG_1576
   KEGG R01244

39. Deoxyinosine:orthophosphate ribosyltransferase, EC 2.4.2.1, 2.4.2.4
   hypoxanthine + 2-deoxy-alpha-D-ribose 1-phosphate(2-) <=> phosphate + 2'-deoxyinosine  (intracellular)
   Genes: BAMEG_3111 or BAMEG_4347
   KEGG R02748

40. IMP:diphosphate phospho-D-ribosyltransferase, EC 2.4.2.8
   hypoxanthine + 5-phosphoribosyl diphosphate <=> diphosphate(3-) + IMP(2-)  (intracellular)
   Genes: BAMEG_0076 or BAMEG_5108
   KEGG R01132

41. Inosine 5'-monophosphate phosphohydrolase, EC 3.1.3.1, 3.1.3.31, 3.1.3.5
   inosine + phosphate <=> IMP(2-) + H2O  (intracellular)
   Genes: BAMEG_1448 or BAMEG_4361
   KEGG R01126

42. IMP:NAD+ oxidoreductase, EC 1.1.1.205
   H(+) + NADH(2-) + 5'-xanthylate(2-) <=> IMP(2-) + H2O + NAD(+)  (intracellular)
   Genes: BAMEG_0014
   KEGG R01130

43. Inosine 5'-triphosphate pyrophosphohydrolase, EC 3.6.1.-, 3.6.1.19, 3.6.1.8
   H2O + ITP(3-) <=> H(+) + diphosphate(3-) + IMP(2-)  (intracellular)
   Genes: BAMEG_4750
   KEGG R00720

44. IMP 1,2-hydrolase (decyclizing), EC 2.1.2.3, 3.5.4.10
   IMP(2-) + H2O <=> 5-formamido-1-(5-phospho-D-ribosyl)imidazole-4-carboxamide(2-)  (intracellular)
   Genes: BAMEG_0356
   KEGG R01127

45. 10-Formyltetrahydrofolate:5'-phosphoribosyl-5-amino-4-imidazolecarboxamide formyltransferase, EC 2.1.2.3
   10-formyltetrahydrofolate(2-) + 5-amino-1-(5-phospho-D-ribosyl)imidazole-4-carboxamide(2-) <=> 5-formamido-1-(5-phospho-D-ribosyl)imidazole-4-carboxamide(2-) + (6S)-5,6,7,8-tetrahydrofolate  (intracellular)
   Genes: BAMEG_0356 or BAMEG_0355 or BAMEG_2484
   KEGG R04560

46. 5-formaminoimidazole-4-carboxamide-1-beta-D-ribofuranosyl 5'-monophosphate synthetase, EC 6.3.4.-
   ATP + 5-amino-1-(5-phospho-D-ribosyl)imidazole-4-carboxamide(2-) + formate <=> 5-formamido-1-(5-phospho-D-ribosyl)imidazole-4-carboxamide(2-) + ADP + phosphate  (intracellular)
   Genes: BAMEG_0356
   KEGG R06975

47. 10-Formyltetrahydrofolate:5'-phosphoribosylglycinamide formyltransferase, EC 2.1.2.2
   H(+) + N(2)-formyl-N(1)-(5-phospho-D-ribosyl)glycinamide(2-) + (6S)-5,6,7,8-tetrahydrofolate <=> 10-formyltetrahydrofolate(2-) + N(1)-(5-phospho-D-ribosyl)glycinamide(1-)  (intracellular)
   Genes: BAMEG_0355 or BAMEG_0356 or BAMEG_2484
   KEGG R04325

48. 5-Phospho-D-ribosylamine:glycine ligase (ADP-forming), EC 6.3.4.13
   H(+) + N(1)-(5-phospho-D-ribosyl)glycinamide(1-) + ADP + phosphate <=> glycine + ATP + 5-phosphonato-D-ribosylaminium(1-)  (intracellular)
   Genes: BAMEG_0357
   KEGG R04144

49. 5'-Inosinate phosphoribohydrolase, EC 3.2.2.12
   hypoxanthine + D-ribose 5-phosphate <=> IMP(2-) + H2O  (intracellular)
   Genes: BAMEG_0076 or BAMEG_5108
   KEGG R01128

50. XMP:pyrophosphate phosphoribosyltransferase, EC 2.4.2.22, 2.4.2.8
   9H-xanthine + 5-phosphoribosyl diphosphate <=> diphosphate(3-) + 5'-xanthylate(2-)  (intracellular)
   Genes: BAMEG_0076 or BAMEG_5108 or BAMEG_3002
   KEGG R02142

51. GMP:diphosphate 5-phospho-alpha-D-ribosyltransferase, EC 2.4.2.22, 2.4.2.7, 2.4.2.8
   guanine + 5-phosphoribosyl diphosphate <=> diphosphate(3-) + GMP(3-)  (intracellular)
   Genes: BAMEG_0076 or BAMEG_5108 or BAMEG_3002 or BAMEG_4672
   KEGG R01229

52. Guanosine 5'-monophosphate phosphohydrolase, EC 3.1.3.1, 3.1.3.2, 3.1.3.25, 3.1.3.31, 3.1.3.5, 3.1.3.6, 3.6.1.11
   guanosine + phosphate <=> GMP(3-) + H2O  (intracellular)
   Genes: BAMEG_1448 or BAMEG_4361
   KEGG R01227

53. GTP diphosphohydrolase (diphosphate-forming), EC 3.5.4.25, 3.6.1.19, 3.6.1.55, 3.6.1.8, 3.6.1.9
   H2O + GTP <=> H(+) + diphosphate(3-) + GMP(3-)  (intracellular)
   Genes: BAMEG_4750
   KEGG R00426

54. ATP:sulfate adenylyltransferase, EC 2.7.7.4
   H(+) + ATP + sulfate <=> diphosphate(3-) + adenosine 5'-phosphosulfate  (intracellular)
   Genes: BAMEG_3151
   KEGG R00529

55. ATP:adenylylsulfate 3'-phosphotransferase, EC 2.7.1.25
   H(+) + 3'-phosphoadenosine-5'-phosphosulfate + ADP <=> adenosine 5'-phosphosulfate + ATP  (intracellular)
   Genes: BAMEG_3150
   KEGG R00509

56. XTP pyrophosphohydrolase, EC 3.6.1.-, 3.6.1.19
   H(+) + diphosphate(3-) + 5'-xanthylate(2-) <=> XTP(3-) + H2O  (intracellular)
   Genes: BAMEG_4750
   KEGG R02720

57. 2'-Deoxyinosine-5'-triphosphate pyrophosphohydrolase, EC 3.6.1.-, 3.6.1.19
   dITP + H2O <=> H(+) + diphosphate(3-) + dIMP  (intracellular)
   Genes: BAMEG_4750
   KEGG R03531

58. GTP diphosphate-lyase (cyclizing; 3',5'-cyclic-GMP-forming), EC 4.6.1.1, 4.6.1.2
   diphosphate(3-) + 3',5'-cyclic GMP(1-) <=> GTP  (intracellular)
   Genes: BAMEG_A0137
   KEGG R00434

59. 1-(5'-Phosphoribosyl)-5-amino-4-imidazolecarboxamide:pyrophosphate phosphoribosyltransferase, EC 2.4.2.7
   5-phosphoribosyl diphosphate + 5-amino-4-imidazolecarboxyamide <=> diphosphate(3-) + 5-amino-1-(5-phospho-D-ribosyl)imidazole-4-carboxamide(2-)  (intracellular)
   Genes: BAMEG_4672
   KEGG R04378

60. 1-(5'-Phosphoribosyl)-5-amino-4-(N-succinocarboxamide)-imidazole AMP-lyase, EC 4.3.2.2
   (2S)-2-[5-amino-1-(5-O-phosphonato-beta-D-ribosyl)imidazole-4-carboxamido]succinate <=> 5-amino-1-(5-phospho-D-ribosyl)imidazole-4-carboxamide(2-) + fumarate(2-)  (intracellular)
   Genes: BAMEG_0348
   KEGG R04559

61. Xanthosine 5'-phosphate phosphohydrolase, EC 3.1.3.5
   H2O + 5'-xanthylate(2-) <=> xanthosine + phosphate  (intracellular)
   Genes: BAMEG_1448 or BAMEG_4361
   KEGG R02719

62. Xanthosine:orthophosphate ribosyltransferase, EC 2.4.2.-, 2.4.2.1
   9H-xanthine + alpha-D-ribose 1-phosphate(2-) <=> xanthosine + phosphate  (intracellular)
   Genes: BAMEG_3111 or BAMEG_4347
   KEGG R02297

63. Xanthosine ribohydrolase, EC 3.2.2.1
   H2O + xanthosine <=> 9H-xanthine + beta-D-ribose  (intracellular)
   Genes: BAMEG_1024 or BAMEG_1711 or BAMEG_2197 or BAMEG_5393
   KEGG R02143

64. Adenosine ribohydrolase, EC 3.2.2.1, 3.2.2.7, 3.2.2.8
   H2O + adenosine <=> adenine + beta-D-ribose  (intracellular)
   Genes: BAMEG_1024 or BAMEG_1711 or BAMEG_2197 or BAMEG_5393 or BAMEG_3111 or BAMEG_4347
   KEGG R01245

65. Inosine ribohydrolase, EC 3.2.2.1, 3.2.2.2, 3.2.2.8
   H2O + inosine <=> hypoxanthine + beta-D-ribose  (intracellular)
   Genes: BAMEG_1024 or BAMEG_1711 or BAMEG_2197 or BAMEG_5393
   KEGG R01770

66. Guanosine ribohydrolase, EC 3.2.2.1, 3.2.2.2, 3.2.2.8
   H2O + guanosine <=> guanine + beta-D-ribose  (intracellular)
   Genes: BAMEG_1024 or BAMEG_1711 or BAMEG_2197 or BAMEG_5393
   KEGG R01677

67. guanosine:phosphate alpha-D-ribosyltransferase, EC 2.4.2.1, 2.4.2.15
   guanine + alpha-D-ribose 1-phosphate(2-) <=> guanosine + phosphate  (intracellular)
   Genes: BAMEG_3111 or BAMEG_4347
   KEGG R02147

68. inosine:phosphate alpha-D-ribosyltransferase, EC 2.4.2.1, 2.4.2.15, 2.4.2.44
   hypoxanthine + alpha-D-ribose 1-phosphate(2-) <=> inosine + phosphate  (intracellular)
   Genes: BAMEG_3111 or BAMEG_4347
   KEGG R01863

69. Adenosine:phosphate alpha-D-ribosyltransferase, EC 2.4.2.1, 2.4.2.28
   adenosine + phosphate <=> adenine + alpha-D-ribose 1-phosphate(2-)  (intracellular)
   Genes: BAMEG_3111 or BAMEG_4347 or BAMEG_1024 or BAMEG_1711 or BAMEG_2197 or BAMEG_5393
   KEGG R01561

70. D-Ribose 1,5-phosphomutase, EC 5.4.2.2, 5.4.2.7
   alpha-D-ribose 1-phosphate(2-) <=> D-ribose 5-phosphate  (intracellular)
   Genes: BAMEG_4348 or BAMEG_5210
   KEGG R01057

71. ATP:D-ribose-5-phosphate diphosphotransferase, EC 2.7.6.1
   H(+) + AMP + 5-phosphoribosyl diphosphate <=> ATP + D-ribose 5-phosphate  (intracellular)
   Genes: BAMEG_0060
   KEGG R01049

72. ADP-ribose ribophosphohydrolase, EC 3.6.1.-, 3.6.1.13, 3.6.1.21, 3.6.1.53
   H2O + ADP-D-ribose <=> 2 H(+) + AMP + D-ribose 5-phosphate  (intracellular)
   Genes: BAMEG_4355
   KEGG R01054

73. ATP:GDP phosphotransferase, EC 2.7.4.6, 2.7.4.8
   H(+) + GTP + ADP <=> ATP + GDP(2-)  (intracellular)
   Genes: BAMEG_3057 or BAMEG_1243 or BAMEG_4874
   KEGG R00330

74. 1-(5-Phosphoribosyl)-5-amino-4-carboxyimidazole:L-aspartate ligase (ADP-forming), EC 6.3.2.6
   H(+) + (2S)-2-[5-amino-1-(5-O-phosphonato-beta-D-ribosyl)imidazole-4-carboxamido]succinate + ADP + phosphate <=> ATP + L-aspartate(1-) + 5-amino-1-(5-phosphonato-D-ribosyl)imidazole-4-carboxylate  (intracellular)
   Genes: BAMEG_0349
   KEGG R04591

75. 5-carboxyamino-1-(5-phospho-D-ribosyl)imidazole carboxymutase, EC 5.4.99.18
   5-amino-1-(5-phosphonato-D-ribosyl)imidazole-4-carboxylate <=> 5-carboxylatoamino-1-(5-O-phosphonato-D-ribosyl)imidazole(3-)  (intracellular)
   Genes: BAMEG_0346
   KEGG R07405

76. ATP:ADP phosphatransferase, EC 2.4.2.12, 2.7.4.6, 3.6.4.10
   ATP + ADP <=> ATP + ADP  (intracellular)
   Genes: BAMEG_3057 or BAMEG_1243 or BAMEG_4874
   KEGG R00124

77. ATP:AMP phosphotransferase, EC 2.7.4.3
   AMP + ATP <=> 2 ADP  (intracellular)
   Genes: BAMEG_0147
   KEGG R00127

78. ATP:IDP phosphotransferase, EC 2.7.4.6
   H(+) + ATP + IDP <=> ITP(3-) + ADP  (intracellular)
   Genes: BAMEG_3057
   KEGG R00722

79. guanosine 3'-diphosphate 5'-triphosphate 5'-phosphohydrolase, EC 3.6.1.11, 3.6.1.40
   2 H(+) + guanosine 3',5'-bis(diphosphate) + phosphate <=> H(+) + guanosine 3'-diphosphate 5'-triphosphate + H2O  (intracellular)
   Genes: BAMEG_4249
   KEGG R03409

80. ATP:GTP 3'-diphosphotransferase, EC 2.7.6.5
   H(+) + AMP + guanosine 3'-diphosphate 5'-triphosphate <=> ATP + GTP  (intracellular)
   Genes: BAMEG_3377 or BAMEG_4671
   KEGG R00429

81. 2',3'-Cyclic GMP 3'-nucleotidohydrolase, EC 3.1.4.16
   H2O + 2',3'-cyclic GMP <=> H(+) + 3'-GMP  (intracellular)
   Genes: BAMEG_0885 or BAMEG_2079 or BAMEG_2080 or BAMEG_4385
   KEGG R05135

82. 2',3'-Cyclic AMP 3'-nucleotidohydrolase, EC 3.1.4.16
   H2O + 2',3'-cyclic AMP <=> H(+) + 3'-AMP  (intracellular)
   Genes: BAMEG_0885 or BAMEG_2079 or BAMEG_2080 or BAMEG_4385
   KEGG R03537

83. ATP:dIDP phosphotransferase, EC 2.7.4.6
   dIDP + ATP <=> dITP + ADP  (intracellular)
   Genes: BAMEG_3057
   KEGG R03530

84. ATP:adenosine 5'-phosphotransferase, EC 2.7.1.20, 2.7.1.74
   H(+) + AMP + ADP <=> adenosine + ATP  (intracellular)
   Genes: BAMEG_0021 or BAMEG_1448 or BAMEG_4361
   KEGG R00185

85. Adenosine 5'-monophosphate phosphohydrolase, EC 3.1.3.1, 3.1.3.2, 3.1.3.31, 3.1.3.5, 3.1.3.6, 3.6.1.11, 3.6.1.5, 3.6.1.9
   adenosine + phosphate <=> AMP + H2O  (intracellular)
   Genes: BAMEG_1448 or BAMEG_4361 or BAMEG_0021
   KEGG R00183

Genes: BAMEG_1243, BAMEG_4874, BAMEG_3057, BAMEG_1494, BAMEG_0060, BAMEG_4348, BAMEG_5210, BAMEG_3221, BAMEG_3222, BAMEG_3224, BAMEG_0353, BAMEG_0357, BAMEG_0355, BAMEG_0356, BAMEG_2484, BAMEG_0354, BAMEG_0348, BAMEG_0349, BAMEG_0687, BAMEG_A0137, BAMEG_0118, BAMEG_0119, BAMEG_0153, BAMEG_0623, BAMEG_5628, BAMEG_0970, BAMEG_0002, BAMEG_0026, BAMEG_0040, BAMEG_0676, BAMEG_0962, BAMEG_1910, BAMEG_4585, BAMEG_4862, BAMEG_4880, BAMEG_0147, BAMEG_5768, BAMEG_1448, BAMEG_4361, BAMEG_0021, BAMEG_4672, BAMEG_3111, BAMEG_4347, BAMEG_1024, BAMEG_1711, BAMEG_2197, BAMEG_5393, BAMEG_1576, BAMEG_5753, BAMEG_0014, BAMEG_0314, BAMEG_0076, BAMEG_5108, BAMEG_3002, BAMEG_0622, BAMEG_4249, BAMEG_3377, BAMEG_4671, BAMEG_3151, BAMEG_3150, BAMEG_0350, BAMEG_0351, BAMEG_0352, BAMEG_4750, BAMEG_0885, BAMEG_2079, BAMEG_2080, BAMEG_4385, BAMEG_0022, BAMEG_4355, BAMEG_0347, BAMEG_0346

Subsystem: Purine metabolism